One subsystem of AAA044O16Balanced (celawson87/reverseEcology), a genome-scale metabolic model of an organism or community that the file does not name: 9 reactions and 3 genes.

reaction | equation | compartment | EC | gene rule | PMID
(S)-3-Hydroxyisobutyryl-CoA hydro-lyase | H2O + Methacrylyl-CoA <-> (S)-3-Hydroxyisobutyryl-CoA | cytoplasm | 4.2.1.17 | AAA044O16_AnnotatedGenome.CDS.2513 or AAA044O16_AnnotatedGenome.CDS.473 or AAA044O16_AnnotatedGenome.CDS.1858 | -
(S)-3-Hydroxytetradecanoyl-CoA hydro-lyase | (S)-3-Hydroxytetradecanoyl-CoA <-> H2O + (2E)-Tetradecenoyl-CoA | cytoplasm | 4.2.1.17, 4.2.1.74 | AAA044O16_AnnotatedGenome.CDS.2513 or AAA044O16_AnnotatedGenome.CDS.473 or AAA044O16_AnnotatedGenome.CDS.1858 | -
(S)-Hydroxydecanoyl-CoA hydro-lyase | (S)-Hydroxydecanoyl-CoA <-> H2O + (2E)-Decenoyl-CoA | cytoplasm | 4.2.1.17, 4.2.1.74 | AAA044O16_AnnotatedGenome.CDS.2513 or AAA044O16_AnnotatedGenome.CDS.473 or AAA044O16_AnnotatedGenome.CDS.1858 | -
(S)-3-Hydroxydodecanoyl-CoA hydro-lyase | (S)-3-Hydroxydodecanoyl-CoA <-> H2O + (2E)-Dodecenoyl-CoA | cytoplasm | 4.2.1.17, 4.2.1.74 | AAA044O16_AnnotatedGenome.CDS.2513 or AAA044O16_AnnotatedGenome.CDS.473 or AAA044O16_AnnotatedGenome.CDS.1858 | -
(S)-3-Hydroxybutanoyl-CoA hydro-lyase | (S)-3-Hydroxybutyryl-CoA <-> Crotonyl-CoA + H2O | cytoplasm | 4.2.1.17 | AAA044O16_AnnotatedGenome.CDS.2513 or AAA044O16_AnnotatedGenome.CDS.473 or AAA044O16_AnnotatedGenome.CDS.1858 | -
(S)-Hydroxyhexanoyl-CoA hydro-lyase | (S)-Hydroxyhexanoyl-CoA <-> H2O + (2E)-Hexenoyl-CoA | cytoplasm | 4.2.1.17, 4.2.1.74 | AAA044O16_AnnotatedGenome.CDS.2513 or AAA044O16_AnnotatedGenome.CDS.473 or AAA044O16_AnnotatedGenome.CDS.1858 | -
(2S,3S)-3-Hydroxy-2-methylbutanoyl-CoA hydro-liase | 2-methyl-3-hydroxy-butyryl-CoA <-> H2O + Tiglyl-CoA | cytoplasm | 4.2.1.17 | AAA044O16_AnnotatedGenome.CDS.2513 or AAA044O16_AnnotatedGenome.CDS.473 or AAA044O16_AnnotatedGenome.CDS.1858 | -
(S)-3-Hydroxyhexadecanoyl-CoA hydro-lyase | (S)-3-Hydroxyhexadecanoyl-CoA <-> H2O + (2E)-Hexadecenoyl-CoA | cytoplasm | 4.2.1.17, 4.2.1.74 | AAA044O16_AnnotatedGenome.CDS.2513 or AAA044O16_AnnotatedGenome.CDS.473 or AAA044O16_AnnotatedGenome.CDS.1858 | -
(S)-Hydroxyoctanoyl-CoA hydro-lyase | (S)-Hydroxyoctanoyl-CoA <-> H2O + (2E)-Octenoyl-CoA | cytoplasm | 4.2.1.17, 4.2.1.74 | AAA044O16_AnnotatedGenome.CDS.2513 or AAA044O16_AnnotatedGenome.CDS.473 or AAA044O16_AnnotatedGenome.CDS.1858 | -

Genes: AAA044O16_AnnotatedGenome.CDS.2513, AAA044O16_AnnotatedGenome.CDS.473, AAA044O16_AnnotatedGenome.CDS.1858

Subsystem: Anaerobic benzoate metabolism|Isoleucine degradation|Acetyl-CoA fermentation to Butyrate|Polyhydroxybutyrate metabolism|Fatty acid degradation regulons|Butanol Biosynthesis|Carbonate Biomineralization|n-Phenylalkanoic acid degradation|Valine degradation